Others in Escherichia coli O83 H1 str NRG 857C
Subsystem of AGORA2 Escherichia coli O83 H1 str NRG 857C, a genome-scale metabolic model of Escherichia coli O83 H1 str NRG 857C, version 2.01. It holds 4 reactions and 4 genes.

reaction | equation | compartment | EC | gene rule | PMID
Carnityl-CoA dehydratse | L-Carnitinyl-CoA ⇌ crotonobetainyl-CoA + H2O | cytosol | 4.2.1.149 | NRG857_00190 | -
2,3-dihydroxybenzoate adenylate synthase | 2,3-Dihydroxybenzoate + ATP + H+ → (2,3-Dihydroxybenzoyl)adenylate + Diphosphate | cytosol | 2.7.7.58 | NRG857_02695 | -
NADPH protein-disulfide oxidoreductase | NADP+ + Protein dithiol ⇌ H+ + NADPH + Protein disulfide | cytosol | - | NRG857_21040 | -
Peptide-methionine thioredoxin-disulfide S-oxidoreductase | H2O + Peptide-L-methionine + Oxidized thioredoxin ⇌ Peptide-L-methionine (R)-S-oxide + Reduced thioredoxin | cytosol | - | NRG857_08905 | -

Genes: NRG857_00190, NRG857_02695, NRG857_21040, NRG857_08905